draft (petemeng/metagenomics-best-practices): Transport, solvent extrusion
Organism: an organism or community that the file does not name
15 reactions and 9 genes.
The model file names no subsystems; reactions are grouped by the subsystem or pathway that their identifiers have in BiGG, VMH, KEGG or MetaCyc, so a group may be only a fragment of its pathway.

1. Ampicilin  transport out via proton antiport TtgABC system  cytoplasmexternal (APCt5)
   Ampicillin [cytosol] + H+ [periplasm] => Ampicillin [extracellular space] + H+ [cytosol]
   Genes: (SGB_021__k141_39955_10 and SGB_021__k141_39955_9) or (SGB_021__k141_43242_3 and SGB_021__k141_43242_4)

2. Ampicilin  transport out via proton antiport TtgABC system  periplasmexternal (APCt6)
   Ampicillin [periplasm] + H+ [periplasm] => Ampicillin [extracellular space] + H+ [cytosol]
   Genes: (SGB_021__k141_39955_10 and SGB_021__k141_39955_9) or (SGB_021__k141_43242_3 and SGB_021__k141_43242_4)

3. Chloramphenicol extrusion (CMt2ex)
   Chloramphenicol [cytosol] + H+ [periplasm] => Chloramphenicol [extracellular space] + H+ [cytosol]
   Genes: (SGB_021__k141_39955_10 and SGB_021__k141_39955_9) or (SGB_021__k141_43242_3 and SGB_021__k141_43242_4)

4. Chloramphenicol extrusion via ABC system (CMtexabc)
   ATP [cytosol] + Chloramphenicol [cytosol] + H2O [cytosol] => ADP [cytosol] + Chloramphenicol [extracellular space] + H+ [cytosol] + Phosphate [cytosol]
   Genes: SGB_021__k141_53415_14 and SGB_021__k141_53415_15

5. Formaldehyde extrusion pump (FALDep)
   Formaldehyde [cytosol] + H+ [periplasm] => Formaldehyde [extracellular space] + H+ [cytosol]
   Genes: SGB_021__k141_10811_15 and SGB_021__k141_46752_15 and SGB_021__k141_46752_16

6. Indole 3 acetic acid export  periplasm (IND3ACtpp)
   H+ [periplasm] + Indole 3 acetate [cytosol] => H+ [cytosol] + Indole 3 acetate [periplasm]

7. Indole transport out via proton antiport  cytosolexternal (INDOLEt5)
   H+ [periplasm] + Indole [cytosol] => H+ [cytosol] + Indole [extracellular space]
   Genes: (SGB_021__k141_39955_10 and SGB_021__k141_39955_9) or (SGB_021__k141_43242_3 and SGB_021__k141_43242_4)

8. Indole transport out via proton antiport  periplasmexternal (INDOLEt6)
   H+ [periplasm] + Indole [periplasm] => H+ [cytosol] + Indole [extracellular space]
   Genes: (SGB_021__k141_39955_10 and SGB_021__k141_39955_9) or (SGB_021__k141_43242_3 and SGB_021__k141_43242_4)

9. M xylene  transport out via proton antiport  cytosolexternal (MXYLt5)
   H+ [periplasm] + M-Xylene [cytosol] => H+ [cytosol] + M-Xylene [extracellular space]
   Genes: (SGB_021__k141_39955_10 and SGB_021__k141_39955_9) or (SGB_021__k141_43242_3 and SGB_021__k141_43242_4)

10. M xylene transport out via proton antiport  periplasmexternal (MXYLt6)
   H+ [periplasm] + M-Xylene [periplasm] => H+ [cytosol] + M-Xylene [extracellular space]
   Genes: (SGB_021__k141_39955_10 and SGB_021__k141_39955_9) or (SGB_021__k141_43242_3 and SGB_021__k141_43242_4)

11. P xylene  transport out via proton antiport  cytosolexternal (PXYLt5)
   H+ [periplasm] + P-methyltoluene [cytosol] => H+ [cytosol] + P-methyltoluene [extracellular space]
   Genes: (SGB_021__k141_39955_10 and SGB_021__k141_39955_9) or (SGB_021__k141_43242_3 and SGB_021__k141_43242_4)

12. P xylene transport out via proton antiport  periplasmexternal (PXYLt6)
   H+ [periplasm] + P-methyltoluene [periplasm] => H+ [cytosol] + P-methyltoluene [extracellular space]
   Genes: (SGB_021__k141_39955_10 and SGB_021__k141_39955_9) or (SGB_021__k141_43242_3 and SGB_021__k141_43242_4)

13. Toluene  transport out via proton antiport  cytosolexternal (TOLt5)
   H+ [periplasm] + Toluene [cytosol] => H+ [cytosol] + Toluene [extracellular space]
   Genes: (SGB_021__k141_39955_10 and SGB_021__k141_39955_9) or (SGB_021__k141_43242_3 and SGB_021__k141_43242_4)

14. Toluene transport out via proton antiport  periplasmexternal (TOLt6)
   H+ [periplasm] + Toluene [periplasm] => H+ [cytosol] + Toluene [extracellular space]
   Genes: (SGB_021__k141_39955_10 and SGB_021__k141_39955_9) or (SGB_021__k141_43242_3 and SGB_021__k141_43242_4)

15. Tetracycline transport via TtgABC  system (TTRCYCt5)
   H+ [periplasm] + Tetracycline [cytosol] => H+ [cytosol] + Tetracycline [extracellular space]
   Genes: (SGB_021__k141_39955_10 and SGB_021__k141_39955_9) or (SGB_021__k141_43242_3 and SGB_021__k141_43242_4)